One subsystem of Fischerella-sp-NIES-3754 (paromita98/RECONSTRUCTION-OF-GENOME-SCALE-METABOLIC-MODEL), a genome-scale metabolic model of an organism or community that the file does not name: 19 reactions.

- CoA + 3-Oxoadipyl-CoA -> Acetyl-CoA + Succinyl-CoA in the cytosol. Succinyl-CoA:acetyl-CoA C-acyltransferase (EC 2.3.1.9, 2.3.1.16), no gene assigned.
- Acetyl-CoA + Propionyl-CoA <-> CoA + 2-Methylacetoacetyl-CoA in the cytosol. acetyl-CoA:propanoyl-CoA 2-C-acetyltransferase (EC 2.3.1.9, 2.3.1.16), no gene assigned.
- Acetyl-CoA + Butyryl-CoA <-> CoA + 3-Oxohexanoyl-CoA in the cytosol. butanoyl-CoA:acetyl-CoA C-butanoyltransferase (EC 2.3.1.9, 2.3.1.16), no gene assigned.
- Acetyl-CoA + Octanoyl-CoA <-> CoA + 3-Oxodecanoyl-CoA in the cytosol. Octanoyl-CoA:acetyl-CoA C-acyltransferase (EC 2.3.1.9, 2.3.1.16), no gene assigned.
- Acetyl-CoA + Myristoyl-CoA <-> CoA + 3-Oxopalmitoyl-CoA in the cytosol. myristoyl-CoA:acetylCoA C-myristoyltransferase (EC 2.3.1.9, 2.3.1.16), no gene assigned.
- Acetyl-CoA + Decanoyl-CoA <-> CoA + 3-Oxododecanoyl-CoA in the cytosol. Decanoyl-CoA:acetyl-CoA C-acyltransferase (EC 2.3.1.9, 2.3.1.16), no gene assigned.
- Acetyl-CoA + Hexanoyl-CoA <-> CoA + 3-Oxooctanoyl-CoA in the cytosol. Hexanoyl-CoA:acetyl-CoA C-acyltransferase (EC 2.3.1.9, 2.3.1.16), no gene assigned.
- CoA + Benzoyl acetyl-CoA <-> H+ + Acetyl-CoA + Benzoyl-CoA in the cytosol. rxn03796 (EC 2.3.1.9, 2.3.1.16), no gene assigned.
- Acetyl-CoA + Acyl-CoA <-> CoA + 3-Oxoacyl-CoA in the cytosol. Acyl-CoA:acetyl-CoA C-acyltransferase (EC 2.3.1.9, 2.3.1.16), no gene assigned.
- Acetyl-CoA + Lauroyl-CoA <-> CoA + 3-Oxotetradecanoyl-CoA in the cytosol. Lauroyl-CoA:acetyl-CoA C-acyltransferase (EC 2.3.1.9, 2.3.1.16), no gene assigned.
- Acetyl-CoA + OPC6-CoA <-> CoA + 3-Oxo-OPC8-CoA in the cytosol. rxn07681 (EC 2.3.1.9, 2.3.1.16), no gene assigned.
- Acetyl-CoA + OPC4-CoA <-> CoA + 3-Oxo-OPC6-CoA in the cytosol. rxn07685 (EC 2.3.1.9, 2.3.1.16), no gene assigned.
- Acetyl-CoA + (+)-7-Isojasmonic acid CoA <-> CoA + 3-Oxo-OPC4-CoA in the cytosol. rxn07689 (EC 2.3.1.9, 2.3.1.16), no gene assigned.
- Acetyl-CoA + (4Z,7Z,10Z,13Z,16Z,19Z)-Docosahexaenoyl-CoA <-> CoA + (6Z,9Z,12Z,15Z,18Z,21Z)-3-Oxotetracosahexa-6,9,12,15,18,21-enoyl-CoA in the cytosol. rxn07727 (EC 2.3.1.9, 2.3.1.16), no gene assigned.
- Acetyl-CoA + (4Z,7Z,10Z,13Z,16Z)-Docosapentaenoyl-CoA <-> CoA + (6Z,9Z,12Z,15Z,18Z)-3-Oxotetracosapenta-6,9,12,15,18-enoyl-CoA in the cytosol. rxn07743 (EC 2.3.1.9, 2.3.1.16), no gene assigned.
- CoA + 7-Methyl-3-oxo-6-octenoyl-CoA <-> Acetyl-CoA + 5-Methylhex-4-enoyl-CoA in the cytosol. 7-methyl-3-oxo-6-octenoyl-CoA:acetyl-CoA C-acyltransferase (EC 2.3.1.9, 2.3.1.16), no gene assigned.
- CoA + 5-Methyl-3-oxo-4-hexenoyl-CoA <-> H+ + Acetyl-CoA + Dimethylacryloyl-CoA in the cytosol. 3-methylcrotonyl-CoA:acetyl-CoA C-acyltransferase (EC 2.3.1.9, 2.3.1.16), no gene assigned.
- CoA + 3alpha,7alpha-Dihydroxy-5beta-24-oxocholestanoyl-CoA -> Propionyl-CoA + Chenodeoxyglycocholoyl-CoA in the cytosol. acetyl-CoA C-acyltransferase, putative / 3-ketoacyl-CoA thiolase, putative (EC 2.3.1.9, 2.3.1.16), no gene assigned.
- CoA + 3-Oxostearoyl-CoA -> H+ + Acetyl-CoA + Palmitoyl-CoA in the cytosol. 3-ketoacyl-CoA thiolase (EC 2.3.1.9, 2.3.1.16), no gene assigned.

Subsystem: jasmonic acid biosynthesis